Toluene degradation in Capnocytophaga canimorsus
Subsystem of 28188.26 (emmamglass/PATHGENN), a genome-scale metabolic model of Capnocytophaga canimorsus. It holds 6 reactions and 3 genes.
The model file names no subsystems; reactions are grouped by the subsystem or pathway that their identifiers have in BiGG, VMH, KEGG or MetaCyc, so a group may be only a fragment of its pathway.
Identifiers like acib:ACBT_0275 are KEGG genes, often of other species, which seem to stand in for this genome's matching genes.

- Toluol + NADPH + O2 + H+ => o-Cresol + H2O + NADP in the cytosol. Toluene,NADPH:oxogen oxidoreductase (2-hydroxylating) (EC 1.14.13.7), encoded by acib:ACBT_0275.
- NADPH + O2 + H+ + o-Cresol => 3-Methylcatechol + H2O + NADP in the cytosol. o-Cresol,NADPH:oxogen oxidoreductase (2-hydroxylating) (EC 1.14.13.7), encoded by acib:ACBT_0275.
- 2-Chloro-5-methyl-cis-dienelactone + H2O <=> 2-Chloro-5-methylmaleylacetate + H+ in the cytosol. Dienelactone Hydrolase (EC 3.1.1.45), encoded by thc:TCCBUS3UF1_17280.
- 3-Chloro-2-methylmaleylacetate + H+ => 3-Chloro-2-methyldienelactone + H2O in the cytosol. Dienelactone Hydrolase (EC 3.1.1.45), encoded by thc:TCCBUS3UF1_17280.
- 4-Methylmuconolactone => H+ + 3-Methyl-cis,cis-muconate in the cytosol. 4-Methylmuconolactone lyase (decyclizing) (EC 5.5.1.1, 5.5.1.7), encoded by rer:RER_54220.
- 3-Methyl-cis,cis-muconate + H+ <=> 3-Methylmuconolactone in the cytosol. muconate cycloisomerase (EC 5.5.1.1), encoded by rer:RER_54220.

Genes: acib:ACBT_0275, thc:TCCBUS3UF1_17280, rer:RER_54220